A KEGG organism pathway
Organism: Pseudomonas syringae pv. tagetis (Prokaryotes > Bacteria > other Gammaproteobacteria > Pseudomonas) (part 8 of 8)
Genes are placed on KEGG's reference pathway by orthology. The organism may not use every step.

Further reactions
3'-Phosphoadenylyl sulfate <=> Adenylyl sulfate. 3'-Phosphoadenylyl sulfate + H2O <=> Adenylyl sulfate + Orthophosphate (R00508, EC 3.1.3.7). Catalysed by 3'(2'), 5'-bisphosphate nucleotidase: cysQ (MME58_25265).
Galactitol <=> D-Tagatose. Galactitol + NAD+ <=> D-Tagatose + NADH + H+ (R02928, EC 1.1.1.16). Catalysed by galactitol 2-dehydrogenase / sorbitol dehydrogenase: MME58_24620.
D-Galactose <=> D-Galactono-1,4-lactone. D-Galactose + NAD+ <=> D-Galactono-1,4-lactone + NADH + H+ (R01094, EC 1.1.1.48). Catalysed by D-galactose 1-dehydrogenase: MME58_22220.
D-Galactose <=> D-Galactono-1,4-lactone. D-Galactose + NADP+ <=> D-Galactono-1,4-lactone + NADPH + H+ (R01097, EC 1.1.1.48). Catalysed by D-galactose 1-dehydrogenase: MME58_22220.
UDP-L-arabinose <=> UDP-L-arabinofuranose (R09009, EC 5.4.99.9). Catalysed by UDP-galactopyranose mutase: glf.
sn-Glycerol 3-phosphate <=> Glycerone phosphate. sn-Glycerol 3-phosphate + NAD+ <=> Glycerone phosphate + NADH + H+ (R00842, EC 1.1.1.94). Catalysed by glycerol-3-phosphate dehydrogenase (NAD(P)+): MME58_10375.
sn-Glycerol 3-phosphate <=> Glycerone phosphate. sn-Glycerol 3-phosphate + NADP+ <=> Glycerone phosphate + NADPH + H+ (R00844, EC 1.1.1.94). Catalysed by glycerol-3-phosphate dehydrogenase (NAD(P)+): MME58_10375.
sn-Glycerol 3-phosphate <=> Glycerol. ATP + Glycerol <=> ADP + sn-Glycerol 3-phosphate (R00847, EC 2.7.1.30). Catalysed by glycerol kinase: MME58_11465, glpK (MME58_20000).
sn-Glycerol 3-phosphate <=> Glycerone phosphate. sn-Glycerol 3-phosphate + FAD <=> Glycerone phosphate + FADH2 (R00848, EC 1.1.5.3). Catalysed by glycerol-3-phosphate dehydrogenase: glpD (MME58_20010).
sn-Glycerol 3-phosphate <=> 1-Acyl-sn-glycerol 3-phosphate. Acyl phosphate + sn-Glycerol 3-phosphate <=> 1-Acyl-sn-glycerol 3-phosphate + Orthophosphate (R12241, EC 2.3.1.275). Catalysed by acyl phosphate:glycerol-3-phosphate acyltransferase: plsY (MME58_23685).
1,2-Diacyl-sn-glycerol <=> Phosphatidate. ATP + 1,2-Diacyl-sn-glycerol <=> ADP + Phosphatidate (R02240, EC 2.7.1.107). Catalysed by diacylglycerol kinase (ATP): MME58_06925.
3-(Methylthio)propanoate <=> 1,2-Dihydroxy-5-(methylthio)pent-1-en-3-one. 1,2-Dihydroxy-5-(methylthio)pent-1-en-3-one + Oxygen <=> 3-(Methylthio)propanoate + Formate + CO (R07363, EC 1.13.11.53). Catalysed by 1,2-dihydroxy-3-keto-5-methylthiopentene dioxygenase: MME58_09465.
1-Aminocyclopropane-1-carboxylate <=> 2-Oxobutanoate. 1-Aminocyclopropane-1-carboxylate + H2O <=> 2-Oxobutanoate + Ammonia (R00997, EC 3.5.99.7). Catalysed by 1-aminocyclopropane-1-carboxylate deaminase: MME58_08175, MME58_09185.
Phytic acid <=> D-myo-Inositol 1,2,4,5,6-pentakisphosphate. Phytic acid + H2O <=> D-myo-Inositol 1,2,4,5,6-pentakisphosphate + Orthophosphate (R03371, EC 3.1.3.8). Catalysed by 3-phytase: MME58_15775.
Pectate <=> D-Galacturonate. Pectate + H2O <=> D-Galacturonate + Pectate (R01982, EC 3.2.1.15). Catalysed by polygalacturonase: MME58_07400.
Ethanolamine <=> Acetaldehyde. Ethanolamine <=> Acetaldehyde + Ammonia (R00749, EC 4.3.1.7). Catalysed by ethanolamine ammonia-lyase large subunit: MME58_02795; ethanolamine ammonia-lyase small subunit: eutC (MME58_02790).
CDP-diacylglycerol <=> Phosphatidylglycerophosphate. CDP-diacylglycerol + sn-Glycerol 3-phosphate <=> CMP + Phosphatidylglycerophosphate (R01801, EC 2.7.8.5). Catalysed by CDP-diacylglycerol---glycerol-3-phosphate 3-phosphatidyltransferase: pgsA (MME58_14810).
Cardiolipin <=> Phosphatidylglycerol. 2 Phosphatidylglycerol <=> Cardiolipin + Glycerol (R07390, EC 2.7.8.-). Catalysed by cardiolipin synthase A/B: clsB (MME58_16800), cls (MME58_25985).
Cardiolipin <=> Phosphatidylglycerol. Phosphatidylglycerol + Phosphatidylethanolamine <=> Cardiolipin + Ethanolamine (R11062, EC 2.7.8.-). Catalysed by cardiolipin synthase C: MME58_00810.
D-Glucose 6-phosphate <=> D-Glucose. ATP + D-Glucose <=> ADP + D-Glucose 6-phosphate (R00299, EC 2.7.1.2). Catalysed by glucokinase: MME58_05510.
D-Glucose 6-phosphate <=> D-Fructose 6-phosphate (R00771, EC 5.3.1.9). Catalysed by glucose-6-phosphate isomerase: pgi.
Glutathione <=> Cys-Gly. Glutathione + H2O <=> Cys-Gly + L-Glutamate (R00494, EC 3.4.19.13). Catalysed by gamma-glutamyltranspeptidase / glutathione hydrolase: ggt (MME58_03130), MME58_13975.
Cys-Gly <=> Glycine + L-Cysteine. Cys-Gly + H2O <=> L-Cysteine + Glycine (R00899, EC 3.4.11.1, 3.4.11.2). Catalysed by leucyl aminopeptidase: MME58_05405; aminopeptidase N: pepN (MME58_08230).
Glutathione <=> (5-L-Glutamyl)-L-amino acid. Glutathione + L-Amino acid <=> Cys-Gly + (5-L-Glutamyl)-L-amino acid (R01262, EC 2.3.2.2). Catalysed by gamma-glutamyltranspeptidase / glutathione hydrolase: ggt, MME58_13975.
Glutathione <=> R-S-Glutathione. RX + Glutathione <=> Halide + R-S-Glutathione (R03522, EC 2.5.1.18). Catalysed by glutathione S-transferase: MME58_03780, MME58_05870, MME58_06110, MME58_07920, MME58_09080, MME58_09400, MME58_13205, MME58_20915, MME58_22180.
R-S-Glutathione <=> R-S-Cysteinylglycine. R-S-Glutathione + H2O <=> R-S-Cysteinylglycine + L-Glutamate (R03916, EC 2.3.2.2). Catalysed by gamma-glutamyltranspeptidase / glutathione hydrolase: ggt, MME58_13975.
R-S-Cysteinylglycine <=> S-Substituted L-cysteine. R-S-Cysteinylglycine + H2O <=> S-Substituted L-cysteine + Glycine (R04951, EC 3.4.11.1, 3.4.11.2). Catalysed by leucyl aminopeptidase: MME58_05405; aminopeptidase N: pepN.
Glutathione disulfide <=> Glutathione. 2 Glutathione + NADP+ <=> Glutathione disulfide + NADPH + H+ (R00115, EC 1.8.1.7). Catalysed by glutathione reductase (NADPH): gorA (MME58_15180).
Glutathione <=> 5-Oxoproline + Cys-Gly. Glutathione <=> Cys-Gly + 5-Oxoproline (R11861, EC 4.3.2.7). Catalysed by glutathione-specific gamma-glutamylcyclotransferase: MME58_01165.
Glutathione disulfide <=> Glutathione. Hydrogen peroxide + 2 Glutathione <=> Glutathione disulfide + 2 H2O (R00274, EC 1.11.1.9). Catalysed by glutathione peroxidase: MME58_04990, MME58_18590, MME58_18875.
Nitroalkane <=> Nitrite. Ethylnitronate + Oxygen + Reduced FMN <=> Acetaldehyde + Nitrite + FMN + H2O (R00025, EC 1.13.12.16). Catalysed by nitronate monooxygenase: MME58_14390, MME58_15630.
Peptide <=> L-Proline. Peptide + H2O <=> L-Proline + Peptide (R00135, EC 3.4.11.5). Catalysed by proline iminopeptidase: pip (MME58_01480).
(R)-Malate <=> Pyruvate. (R)-Malate + NAD+ <=> Pyruvate + CO2 + NADH + H+ (R00215, EC 1.1.1.83). Catalysed by tartrate dehydrogenase/decarboxylase / D-malate dehydrogenase: MME58_07725, MME58_12610.
4-Hydroxy-2-oxoglutarate <=> Glyoxylate. 4-Hydroxy-2-oxoglutarate <=> Pyruvate + Glyoxylate (R00470, EC 4.1.3.42). Catalysed by 2-dehydro-3-deoxyphosphogluconate aldolase / (4S)-4-hydroxy-2-oxoglutarate aldolase: MME58_05570.
L-Asparagine <=> L-Aspartate. L-Asparagine + H2O <=> L-Aspartate + Ammonia (R00485, EC 3.5.1.1). Catalysed by L-asparaginase: MME58_25855.
Formamide <=> Ammonia. Formamide + H2O <=> Formate + Ammonia (R00524, EC 3.5.1.49). Catalysed by formamidase: MME58_05815.
Nitrile <=> Ammonia. Nitrile + 2 H2O <=> Carboxylate + Ammonia (R00540, EC 3.5.5.1). Catalysed by nitrilase: MME58_26440.
L-Asparagine <=> L-Aspartate. ATP + L-Aspartate + L-Glutamine + H2O <=> AMP + Diphosphate + L-Asparagine + L-Glutamate (R00578, EC 6.3.5.4). Catalysed by asparagine synthase (glutamine-hydrolysing): MME58_19245.
ITP <=> IMP. ITP + H2O <=> IMP + Diphosphate (R00720, EC 3.6.1.66). Catalysed by XTP/dITP diphosphohydrolase: rdgB; nucleoside triphosphate diphosphatase: mazG.
ITP <=> IDP. ATP + IDP <=> ADP + ITP (R00722, EC 2.7.4.6). Catalysed by nucleoside-diphosphate kinase: ndk.
Ethanol <=> Acetaldehyde. Ethanol + NADP+ <=> Acetaldehyde + NADPH + H+ (R00746, EC 1.1.1.2). Catalysed by alcohol dehydrogenase (NADP+): MME58_10225.
Ethanol <=> Acetaldehyde. Ethanol + NAD+ <=> Acetaldehyde + NADH + H+ (R00754, EC 1.1.1.1). Catalysed by S-(hydroxymethyl)glutathione dehydrogenase / alcohol dehydrogenase: MME58_06840; alcohol dehydrogenase: yiaY.
Mannitol <=> D-Fructose. Mannitol + NAD+ <=> D-Fructose + NADH + H+ (R00868, EC 1.1.1.67). Catalysed by mannitol 2-dehydrogenase: MME58_12880.
D-Sorbitol <=> D-Fructose. D-Sorbitol + NAD+ <=> D-Fructose + NADH + H+ (R00875, EC 1.1.1.-). Catalysed by galactitol 2-dehydrogenase / sorbitol dehydrogenase: MME58_24620.
D-Ribose <=> D-Ribose 5-phosphate. ATP + D-Ribose <=> ADP + D-Ribose 5-phosphate (R01051, EC 2.7.1.15). Catalysed by ribokinase: rbsK (MME58_11040).
ADP-ribose <=> D-Ribose 5-phosphate. ADP-ribose + H2O <=> AMP + D-Ribose 5-phosphate (R01054, EC 3.6.1.13, 3.6.1.-). Catalysed by ADP-ribose diphosphatase: MME58_02370; ADP compounds hydrolase: nudE (MME58_25270).
2-Oxosuccinamate <=> Oxaloacetate. 2-Oxosuccinamate + H2O <=> Oxaloacetate + Ammonia (R00348, EC 3.5.1.3). Catalysed by omega-amidase: MME58_06290.
Acyl-[acyl-carrier protein] <=> trans-2,3-Dehydroacyl-[acyl-carrier protein]. Acyl-[acyl-carrier protein] + NADP+ <=> trans-2,3-Dehydroacyl-[acyl-carrier protein] + NADPH + H+ (R01404, EC 1.3.1.10). Catalysed by enoyl-[acyl-carrier protein] reductase I: fabI.
5-Methylcytosine <=> Thymine. 5-Methylcytosine + H2O <=> Thymine + Ammonia (R01411, EC 3.5.4.1). Catalysed by cytosine/creatinine deaminase: MME58_19385.
D-Xylose <=> D-Xylulose (R01432, EC 5.3.1.5). Catalysed by xylose isomerase: xylA.
Cob(I)alamin <=> Cobamide coenzyme. ATP + Cob(I)alamin <=> Triphosphate + Cobamide coenzyme (R01492, EC 2.5.1.17). Catalysed by cob(I)alamin adenosyltransferase: MME58_20905; cob(I)alamin adenosyltransferase: cobO.
2-Amino-2-deoxy-D-gluconate <=> 2-Dehydro-3-deoxy-D-gluconate. 2-Amino-2-deoxy-D-gluconate <=> 2-Dehydro-3-deoxy-D-gluconate + Ammonia (R01544, EC 4.3.1.9). Catalysed by glucosaminate ammonia-lyase: trxB (MME58_05020).
Deoxycytidine <=> dCMP. dCMP + H2O <=> Deoxycytidine + Orthophosphate (R01664, EC 3.1.3.5). Catalysed by 5'-nucleotidase: MME58_10640; 5'/3'-nucleotidase: surE.
Pyridoxal <=> Pyridoxamine. Pyridoxamine + H2O + Oxygen <=> Pyridoxal + Ammonia + Hydrogen peroxide (R01710, EC 1.4.3.5). Catalysed by pyridoxamine 5'-phosphate oxidase: pdxH.
Pyridoxal <=> Pyridoxine. Pyridoxine + Oxygen <=> Pyridoxal + Hydrogen peroxide (R01711, EC 1.4.3.5). Catalysed by pyridoxamine 5'-phosphate oxidase: pdxH.
(R)-S-Lactoylglutathione <=> (R)-Lactate. (R)-S-Lactoylglutathione + H2O <=> Glutathione + (R)-Lactate (R01736, EC 3.1.2.6). Catalysed by hydroxyacylglutathione hydrolase: gloB (MME58_08950).
2-Keto-D-gluconic acid <=> D-Gluconic acid. D-Gluconic acid + NADP+ <=> 2-Keto-D-gluconic acid + NADPH + H+ (R01739, EC 1.1.1.215). Catalysed by glyoxylate/hydroxypyruvate/2-ketogluconate reductase: MME58_05175.
O-Acetyl-L-homoserine <=> L-Homoserine. Acetyl-CoA + L-Homoserine <=> CoA + O-Acetyl-L-homoserine (R01776, EC 2.3.1.31). Catalysed by homoserine O-acetyltransferase/O-succinyltransferase: MME58_02010.
Quinate <=> 3-Dehydroquinate. Quinate + NAD+ <=> 3-Dehydroquinate + NADH + H+ (R01872, EC 1.1.1.24). Catalysed by quinate/shikimate dehydrogenase (NAD+): MME58_10925.
Quinate <=> 3-Dehydroquinate. Quinate + PQQ <=> PQQH2 + 3-Dehydroquinate (R01873, EC 1.1.5.8). Catalysed by quinate dehydrogenase (quinone): MME58_11840.
Imidazole-4-acetaldehyde <=> Imidazole-4-acetate. Imidazole-4-acetaldehyde + NAD+ + H2O <=> Imidazole-4-acetate + NADH + H+ (R04065, EC 1.2.1.3). Catalysed by aldehyde dehydrogenase (NAD+): MME58_17420, MME58_18085.
N-Methylhistamine <=> Methylimidazole acetaldehyde. N-Methylhistamine + H2O + Oxygen <=> Methylimidazole acetaldehyde + Ammonia + Hydrogen peroxide (R04674, EC 1.4.3.4). Catalysed by monoamine oxidase: MME58_01910, MME58_14715.
Nicotinamide-beta-riboside <=> Nicotinamide D-ribonucleotide. Nicotinamide D-ribonucleotide + H2O <=> Nicotinamide-beta-riboside + Orthophosphate (R02323, EC 3.1.3.5). Catalysed by 5'-nucleotidase: MME58_10640; 5'/3'-nucleotidase: surE.
Nicotinamide D-ribonucleotide <=> NAD+. NAD+ + H2O <=> AMP + Nicotinamide D-ribonucleotide (R00103, EC 3.6.1.22, 3.6.1.9). Catalysed by NAD+ diphosphatase: nudC; nucleoside triphosphate diphosphatase: mazG.
Nicotinamide D-ribonucleotide <=> NAD+. ATP + Nicotinamide D-ribonucleotide <=> Diphosphate + NAD+ (R00137, EC 2.7.7.18). Catalysed by nicotinate-nucleotide adenylyltransferase: nadD.
Nicotinamide D-ribonucleotide <=> Nicotinate D-ribonucleotide. Nicotinamide D-ribonucleotide + H2O <=> Nicotinate D-ribonucleotide + Ammonia (R02322, EC 3.5.1.42). Catalysed by nicotinamide-nucleotide amidase: MME58_06890.
Deoxyuridine <=> dUMP. dUMP + H2O <=> Deoxyuridine + Orthophosphate (R02102, EC 3.1.3.5). Catalysed by 5'-nucleotidase: MME58_10640; 5'/3'-nucleotidase: surE.
(R)-Lactaldehyde <=> Methylglyoxal. (R)-Lactaldehyde + NAD+ <=> Methylglyoxal + NADH + H+ (R02527, EC 1.1.1.79). Catalysed by glyoxylate/hydroxypyruvate reductase: MME58_00380.
(R)-S-Lactoylglutathione <=> Methylglyoxal. (R)-S-Lactoylglutathione <=> Glutathione + Methylglyoxal (R02530, EC 4.4.1.5). Catalysed by lactoylglutathione lyase: MME58_09075, gloA (MME58_15150).
beta-D-Fructose 6-phosphate <=> alpha-D-Glucose 6-phosphate. alpha-D-Glucose 6-phosphate <=> beta-D-Fructose 6-phosphate (R02740, EC 5.3.1.9). Catalysed by glucose-6-phosphate isomerase: pgi.
2-Deoxy-D-ribose 5-phosphate <=> D-Glyceraldehyde 3-phosphate. 2-Deoxy-D-ribose 5-phosphate <=> D-Glyceraldehyde 3-phosphate + Acetaldehyde (R01066, EC 4.1.2.4). Catalysed by deoxyribose-phosphate aldolase: deoC (MME58_03995).
2-Deoxy-D-ribose 5-phosphate <=> Deoxyribose. 2-Deoxy-D-ribose 5-phosphate + ADP <=> Deoxyribose + ATP (R02750, EC 2.7.1.15). Catalysed by ribokinase: rbsK.
3-Oxoacyl-[acyl-carrier protein] <=> (3R)-3-Hydroxyacyl-[acyl-carrier protein]. (3R)-3-Hydroxyacyl-[acyl-carrier protein] + NADP+ <=> 3-Oxoacyl-[acyl-carrier protein] + NADPH + H+ (R02767, EC 1.1.1.100). Catalysed by 3-oxoacyl-[acyl-carrier protein] reductase: fabG, MME58_02875, MME58_09610, MME58_20850.
(3R)-3-Hydroxyacyl-[acyl-carrier protein] <=> trans-2,3-Dehydroacyl-[acyl-carrier protein]. (3R)-3-Hydroxyacyl-[acyl-carrier protein] <=> trans-2,3-Dehydroacyl-[acyl-carrier protein] + H2O (R10208, EC 4.2.1.59). Catalysed by 3-hydroxyacyl-[acyl-carrier protein] dehydratase / trans-2-decenoyl-[acyl-carrier protein] isomerase: fabA; 3-hydroxyacyl-[acyl-carrier-protein] dehydratase: fabZ.
UDP-N-acetylmuramoyl-L-alanine <=> UDP-N-acetylmuramoyl-L-alanyl-D-glutamate. ATP + UDP-N-acetylmuramoyl-L-alanine + D-Glutamate <=> ADP + Orthophosphate + UDP-N-acetylmuramoyl-L-alanyl-D-glutamate (R02783, EC 6.3.2.9). Catalysed by UDP-N-acetylmuramoylalanine--D-glutamate ligase: murD (MME58_20975).
UDP-N-acetylmuramoyl-L-alanyl-gamma-D-glutamyl-L-lysine <=> UDPMurNAc(oyl-L-Ala-D-gamma-Glu-L-Lys-D-Ala-D-Ala). ATP + UDP-N-acetylmuramoyl-L-alanyl-gamma-D-glutamyl-L-lysine + D-Alanyl-D-alanine <=> ADP + Orthophosphate + UDPMurNAc(oyl-L-Ala-D-gamma-Glu-L-Lys-D-Ala-D-Ala) (R04573, EC 6.3.2.10). Catalysed by UDP-N-acetylmuramoyl-tripeptide--D-alanyl-D-alanine ligase: MME58_20985.
UDPMurNAc(oyl-L-Ala-D-gamma-Glu-L-Lys-D-Ala-D-Ala) <=> MurAc(oyl-L-Ala-D-gamma-Glu-L-Lys-D-Ala-D-Ala)-diphospho-undecaprenol. UDPMurNAc(oyl-L-Ala-D-gamma-Glu-L-Lys-D-Ala-D-Ala) + di-trans,poly-cis-Undecaprenyl phosphate <=> UMP + MurAc(oyl-L-Ala-D-gamma-Glu-L-Lys-D-Ala-D-Ala)-diphospho-undecaprenol (R05629, EC 2.7.8.13). Catalysed by phospho-N-acetylmuramoyl-pentapeptide-transferase: mraY.
MurAc(oyl-L-Ala-D-gamma-Glu-L-Lys-D-Ala-D-Ala)-diphospho-undecaprenol <=> Undecaprenyl-diphospho-N-acetylmuramoyl-(N-acetylglucosamine)-L-alanyl-gamma-D-glutamyl-L-lysyl-D-alanyl-D-alanine. MurAc(oyl-L-Ala-D-gamma-Glu-L-Lys-D-Ala-D-Ala)-diphospho-undecaprenol + UDP-N-acetyl-alpha-D-glucosamine <=> Undecaprenyl-diphospho-N-acetylmuramoyl-(N-acetylglucosamine)-L-alanyl-gamma-D-glutamyl-L-lysyl-D-alanyl-D-alanine + UDP (R05662, EC 2.4.1.227). Catalysed by UDP-N-acetylglucosamine--N-acetylmuramyl-(pentapeptide) pyrophosphoryl-undecaprenol N-acetylglucosamine transferase: murG.
XTP <=> Xanthosine 5'-phosphate. XTP + H2O <=> Xanthosine 5'-phosphate + Diphosphate (R02720, EC 3.6.1.66). Catalysed by XTP/dITP diphosphohydrolase: rdgB.
5-Hydroxyindoleacetaldehyde <=> Serotonin. Serotonin + H2O + Oxygen <=> 5-Hydroxyindoleacetaldehyde + Ammonia + Hydrogen peroxide (R02908, EC 1.4.3.4). Catalysed by monoamine oxidase: MME58_01910, MME58_14715.
Pantetheine <=> Pantetheine 4'-phosphate. ATP + Pantetheine <=> ADP + Pantetheine 4'-phosphate (R02971, EC 2.7.1.33). Catalysed by type III pantothenate kinase: MME58_23310.
UDP-N-acetylmuramoyl-L-alanine <=> UDP-N-acetylmuramate. ATP + UDP-N-acetylmuramate + L-Alanine <=> ADP + Orthophosphate + UDP-N-acetylmuramoyl-L-alanine (R03193, EC 6.3.2.8). Catalysed by UDP-N-acetylmuramate--alanine ligase: murC (MME58_20960).
4-Trimethylammoniobutanal <=> 4-Trimethylammoniobutanoate. 4-Trimethylammoniobutanal + NAD+ + H2O <=> 4-Trimethylammoniobutanoate + NADH + H+ (R03283, EC 1.2.1.3). Catalysed by aldehyde dehydrogenase (NAD+): MME58_17420, MME58_18085.
2-Carboxy-2,5-dihydro-5-oxofuran-2-acetate <=> 3-Carboxy-cis,cis-muconate (R03307, EC 5.5.1.2). Catalysed by 3-carboxy-cis,cis-muconate cycloisomerase: MME58_10890, MME58_12535.
3-Carboxy-cis,cis-muconate <=> 3,4-Dihydroxybenzoate. 3,4-Dihydroxybenzoate + Oxygen <=> 3-Carboxy-cis,cis-muconate (R01631, EC 1.13.11.3). Catalysed by protocatechuate 3,4-dioxygenase, alpha subunit: pcaG (MME58_10880); protocatechuate 3,4-dioxygenase, beta subunit: pcaH (MME58_10875).
2-Carboxy-2,5-dihydro-5-oxofuran-2-acetate <=> 2-Oxo-2,3-dihydrofuran-5-acetate. 2-Carboxy-2,5-dihydro-5-oxofuran-2-acetate <=> 2-Oxo-2,3-dihydrofuran-5-acetate + CO2 (R03470, EC 4.1.1.44). Catalysed by 4-carboxymuconolactone decarboxylase: pcaC (MME58_10895), MME58_13740, MME58_14905, MME58_21305.
3'-AMP <=> Adenosine. 3'-AMP + H2O <=> Adenosine + Orthophosphate (R01562, EC 3.1.3.6). Catalysed by 5'/3'-nucleotidase: surE.
3'-UMP <=> Uridine. 3'-UMP + H2O <=> Uridine + Orthophosphate (R01877, EC 3.1.3.6). Catalysed by 5'/3'-nucleotidase: surE.
Cyanate <=> Carbamate. Cyanate + H+ + HCO3- <=> CO2 + Carbamate (R03546, EC 4.2.1.104). Catalysed by cyanate lyase: cynS (MME58_17840).
Carbamate <=> Carbamoyl phosphate. ATP + Carbamate <=> ADP + Carbamoyl phosphate (R01395, EC 6.3.5.5). Catalysed by carbamoyl-phosphate synthase large subunit: carB; carbamoyl-phosphate synthase small subunit: carA.
D-Allose 6-phosphate <=> D-Allulose 6-phosphate (R09030, EC 5.3.1.6). Catalysed by ribose 5-phosphate isomerase B: rpiB.
Hydrogen selenide <=> Selenophosphoric acid. ATP + Hydrogen selenide + H2O <=> AMP + Selenophosphoric acid + Orthophosphate (R03595, EC 2.7.9.3). Catalysed by selenide, water dikinase: selD (MME58_03155).
Glutaminyl-tRNA <=> L-Glutamine. ATP + L-Glutamine + tRNA(Gln) <=> AMP + Diphosphate + Glutaminyl-tRNA (R03652, EC 6.1.1.18). Catalysed by glutaminyl-tRNA synthetase: MME58_08435.
Aminoacetone <=> Methylglyoxal. Aminoacetone + H2O + Oxygen <=> Methylglyoxal + Ammonia + Hydrogen peroxide (R02529, EC 1.4.3.4). Catalysed by monoamine oxidase: MME58_01910, MME58_14715.
Phylloquinone <=> Phylloquinol. Phylloquinone + NADH + H+ <=> Phylloquinol + NAD+ (R03816, EC 1.6.5.2). Catalysed by NAD(P)H dehydrogenase (quinone): MME58_18835; NAD(P)H dehydrogenase (quinone): wrbA; NAD(P)H dehydrogenase (quinone): MME58_12175.
Glutaminyl-tRNA <=> L-Glutamyl-tRNA(Gln). Glutaminyl-tRNA + L-Glutamate + Orthophosphate + ADP <=> L-Glutamyl-tRNA(Gln) + L-Glutamine + ATP + H2O (R03905, EC 6.3.5.7). Catalysed by aspartyl-tRNA(Asn)/glutamyl-tRNA(Gln) amidotransferase subunit A: MME58_15570, MME58_20170, gatA (MME58_21285); aspartyl-tRNA(Asn)/glutamyl-tRNA(Gln) amidotransferase subunit B: gatB (MME58_21290); aspartyl-tRNA(Asn)/glutamyl-tRNA(Gln) amidotransferase subunit C: gatC (MME58_21280).
3'-CMP <=> Cytidine. 3'-CMP + H2O <=> Cytidine + Orthophosphate (R02370, EC 3.1.3.6). Catalysed by 5'/3'-nucleotidase: surE.
2-Hydroxyglutarate <=> 2-Hydroxyglutaryl-CoA. Acetyl-CoA + 2-Hydroxyglutarate <=> Acetate + 2-Hydroxyglutaryl-CoA (R04000, EC 2.8.3.12). Catalysed by glutaconate CoA-transferase, subunit A: MME58_20545; glutaconate CoA-transferase, subunit B: MME58_20540.
3-Hydroxyisovaleryl-CoA <=> 3-Methylcrotonyl-CoA. 3-Hydroxyisovaleryl-CoA <=> 3-Methylcrotonyl-CoA + H2O (R04137, EC 4.2.1.17). Catalysed by enoyl-CoA hydratase: MME58_15435; 3-hydroxyacyl-CoA dehydrogenase / enoyl-CoA hydratase / 3-hydroxybutyryl-CoA epimerase / enoyl-CoA isomerase: fadB.
(2S,3S)-3-Hydroxy-2-methylbutanoyl-CoA <=> 2-Methylacetoacetyl-CoA. (2S,3S)-3-Hydroxy-2-methylbutanoyl-CoA + NAD+ <=> 2-Methylacetoacetyl-CoA + NADH + H+ (R04203, EC 1.1.1.35). Catalysed by 3-hydroxyacyl-CoA dehydrogenase / enoyl-CoA hydratase / 3-hydroxybutyryl-CoA epimerase / enoyl-CoA isomerase: fadB.
(2S,3S)-3-Hydroxy-2-methylbutanoyl-CoA <=> 2-Methylbut-2-enoyl-CoA. (2S,3S)-3-Hydroxy-2-methylbutanoyl-CoA <=> 2-Methylbut-2-enoyl-CoA + H2O (R04204, EC 4.2.1.17). Catalysed by enoyl-CoA hydratase: MME58_15435; 3-hydroxyacyl-CoA dehydrogenase / enoyl-CoA hydratase / 3-hydroxybutyryl-CoA epimerase / enoyl-CoA isomerase: fadB.
2-Methylbut-2-enoyl-CoA <=> (S)-2-Methylbutanoyl-CoA. (S)-2-Methylbutanoyl-CoA + Acceptor <=> 2-Methylbut-2-enoyl-CoA + Reduced acceptor (R03172, EC 1.3.8.7). Catalysed by acyl-CoA dehydrogenase: MME58_13080.
Phenylpropanoate <=> cis-3-(Carboxy-ethyl)-3,5-cyclo-hexadiene-1,2-diol. Phenylpropanoate + Oxygen + NADH + H+ <=> cis-3-(Carboxy-ethyl)-3,5-cyclo-hexadiene-1,2-diol + NAD+ (R06782, EC 1.14.12.19). Catalysed by 3-phenylpropionate/trans-cinnamate dioxygenase ferredoxin reductase component: MME58_14750; 3-phenylpropionate/trans-cinnamate dioxygenase ferredoxin component: MME58_14755.
5-Hydroxyindoleacetaldehyde <=> 5-Hydroxyindoleacetate. 5-Hydroxyindoleacetaldehyde + NAD+ + H2O <=> 5-Hydroxyindoleacetate + H+ + NADH (R04903, EC 1.2.1.3). Catalysed by aldehyde dehydrogenase (NAD+): MME58_17420, MME58_18085.
5-Hydroxykynurenamine <=> 4,6-Dihydroxyquinoline. 5-Hydroxykynurenamine + H2O + Oxygen <=> 4,6-Dihydroxyquinoline + Ammonia + Hydrogen peroxide + H2O (R04908, EC 1.4.3.4). Catalysed by monoamine oxidase: MME58_01910, MME58_14715.
L-Selenocystathionine <=> Selenohomocysteine. L-Selenocystathionine + H2O <=> Selenohomocysteine + Ammonia + Pyruvate (R04941, EC 4.4.1.13). Catalysed by cysteine-S-conjugate beta-lyase: metC.
Selenohomocysteine <=> L-Selenomethionine. Selenohomocysteine + 5-Methyltetrahydropteroyltri-L-glutamate <=> L-Selenomethionine + Tetrahydropteroyltri-L-glutamate (R09365, EC 2.1.1.13, 2.1.1.14). Catalysed by 5-methyltetrahydrofolate--homocysteine methyltransferase: metH; 5-methyltetrahydropteroyltriglutamate--homocysteine methyltransferase: metE.
L-Selenomethionine <=> Selenomethionyl-tRNA(Met). ATP + L-Selenomethionine + tRNA(Met) <=> AMP + Diphosphate + Selenomethionyl-tRNA(Met) (R04773, EC 6.1.1.10). Catalysed by methionyl-tRNA synthetase: MME58_00150, MME58_14360, metG (MME58_19905).
Guanosine 3'-phosphate <=> Guanosine. Guanosine 3'-phosphate + H2O <=> Guanosine + Orthophosphate (R02148, EC 3.1.3.6). Catalysed by 5'/3'-nucleotidase: surE.
trans-3-Chloroacrylic acid <=> trans-3-Chloroallyl aldehyde. trans-3-Chloroallyl aldehyde + H2O <=> trans-3-Chloroacrylic acid + 2 H+ (R05237, EC 1.2.1.3). Catalysed by aldehyde dehydrogenase (NAD+): MME58_17420, MME58_18085.
trans-3-Chloroallyl aldehyde <=> trans-3-Chloro-2-propene-1-ol. trans-3-Chloro-2-propene-1-ol + NAD+ <=> trans-3-Chloroallyl aldehyde + NADH + H+ (R05233, EC 1.1.1.1). Catalysed by S-(hydroxymethyl)glutathione dehydrogenase / alcohol dehydrogenase: MME58_06840; alcohol dehydrogenase: yiaY.
cis-3-Chloroacrylic acid <=> cis-3-Chloroallyl aldehyde. cis-3-Chloroallyl aldehyde + H2O <=> cis-3-Chloroacrylic acid + 2 H+ (R05238, EC 1.2.1.3). Catalysed by aldehyde dehydrogenase (NAD+): MME58_17420, MME58_18085.
cis-3-Chloroallyl aldehyde <=> cis-3-Chloro-2-propene-1-ol. cis-3-Chloro-2-propene-1-ol + NAD+ <=> cis-3-Chloroallyl aldehyde + NADH + H+ (R05234, EC 1.1.1.1). Catalysed by S-(hydroxymethyl)glutathione dehydrogenase / alcohol dehydrogenase: MME58_06840; alcohol dehydrogenase: yiaY.
Chloroacetic acid <=> Chloroacetaldehyde. Chloroacetaldehyde + NAD+ + H2O <=> Chloroacetic acid + NADH + H+ (R05286, EC 1.2.1.3). Catalysed by aldehyde dehydrogenase (NAD+): MME58_17420, MME58_18085.
Chloroacetic acid <=> Glycolate. Chloroacetic acid + H2O <=> Glycolate + Hydrochloric acid (R05287, EC 3.8.1.2). Catalysed by 2-haloacid dehalogenase: MME58_00435, MME58_09135.
cis-2-Chloro-4-carboxymethylenebut-2-en-1,4-olide <=> 2-Chloromaleylacetate. cis-2-Chloro-4-carboxymethylenebut-2-en-1,4-olide + H2O <=> 2-Chloromaleylacetate (R05511, EC 3.1.1.45). Catalysed by carboxymethylenebutenolidase: MME58_13380.
Biuret <=> Urea-1-carboxylate. Biuret + H2O <=> Urea-1-carboxylate + Ammonia (R05563, EC 3.5.1.84). Catalysed by biuret amidohydrolase: MME58_05810.
D-Galactarate <=> 5-Dehydro-4-deoxy-D-glucarate. D-Galactarate <=> 5-Dehydro-4-deoxy-D-glucarate + H2O (R05608, EC 4.2.1.42). Catalysed by galactarate dehydratase: garD (MME58_21715).
Cobalt-precorrin 3 <=> Cobalt-precorrin 4. Cobalt-precorrin 3 + S-Adenosyl-L-methionine <=> Cobalt-precorrin 4 + S-Adenosyl-L-homocysteine (R05809, EC 2.1.1.131). Catalysed by cobalt-precorrin 5A hydrolase / cobalt-factor III methyltransferase / precorrin-3B C17-methyltransferase: cobJ.
L-Allothreonine <=> Glycine. L-Allothreonine <=> Glycine + Acetaldehyde (R06171, EC 4.1.2.48). Catalysed by threonine aldolase: ltaE, MME58_24345.
(R,R)-Tartaric acid <=> 2-Hydroxy-3-oxosuccinate. (R,R)-Tartaric acid + NAD+ <=> 2-Hydroxy-3-oxosuccinate + NADH + H+ (R06180, EC 1.1.1.93). Catalysed by tartrate dehydrogenase/decarboxylase / D-malate dehydrogenase: MME58_07725, MME58_12610.
(6Z,9Z,12Z)-Octadecatrienoic acid <=> Linoleate. Linoleate + 2 Reduced ferredoxin + Oxygen + 2 H+ <=> (6Z,9Z,12Z)-Octadecatrienoic acid + 2 Oxidized ferredoxin + 2 H2O (R07063, EC 1.14.19.46). Catalysed by sn-1 linoleoyl-lipid 6-desaturase: MME58_25550.
4-Fluoromuconolactone <=> 2-Maleylacetate. 4-Fluoromuconolactone + H2O <=> 2-Maleylacetate + Hydrofluoric acid (R08121, EC 3.1.1.45). Catalysed by carboxymethylenebutenolidase: MME58_13380.
1D-chiro-Inositol <=> 1-Keto-D-chiro-inositol. 1D-chiro-Inositol + NAD+ <=> 1-Keto-D-chiro-inositol + NADH + H+ (R09951, EC 1.1.1.369). Catalysed by myo-inositol 2-dehydrogenase / D-chiro-inositol 1-dehydrogenase: MME58_14775, MME58_16755.
1-Keto-D-chiro-inositol <=> 2,4,6/3,5-Pentahydroxycyclohexanone (R09952, EC 5.3.99.11). Catalysed by 2-keto-myo-inositol isomerase: MME58_16765.
Linamarin <=> Acetone cyanohydrin. Linamarin + H2O <=> Acetone cyanohydrin + beta-D-Glucose (R10040, EC 3.2.1.21). Catalysed by beta-glucosidase: MME58_09055, MME58_15460, MME58_16145, bglX.
(S)-2-Aminobutanoate <=> 2-Oxobutanoate. (S)-2-Aminobutanoate + 2-Oxoglutarate <=> 2-Oxobutanoate + L-Glutamate (R10991, EC 2.6.1.42). Catalysed by branched-chain amino acid aminotransferase: MME58_05700.
(S)-2-Aminobutanoate <=> gamma-L-Glutamyl-L-2-aminobutyrate. ATP + L-Glutamate + (S)-2-Aminobutanoate <=> ADP + Orthophosphate + gamma-L-Glutamyl-L-2-aminobutyrate (R10993, EC 6.3.2.2). Catalysed by glutamate---cysteine ligase: gshA.
gamma-L-Glutamyl-L-2-aminobutyrate <=> Ophthalmate. ATP + gamma-L-Glutamyl-L-2-aminobutyrate + Glycine <=> ADP + Orthophosphate + Ophthalmate (R10994, EC 6.3.2.3). Catalysed by glutathione synthase: gshB.
H. pylori KDO2-lipid IVA <=> Stearoyl-KDO2-lipid IVA. Octadecanoyl-[acyl-carrier protein] + H. pylori KDO2-lipid IVA <=> Stearoyl-KDO2-lipid IVA + Acyl-carrier protein (R12193, EC 2.3.1.-). Catalysed by Kdo2-lipid IVA lauroyltransferase/acyltransferase: MME58_07845, MME58_26475.
Acyl-[acyl-carrier protein] <=> Acyl phosphate. Acyl-[acyl-carrier protein] + Orthophosphate <=> Acyl phosphate + Acyl-carrier protein (R12240, EC 2.3.1.274). Catalysed by phosphate acyltransferase: plsX (MME58_08005).
Daidzin <=> Daidzein. Daidzin + H2O <=> Daidzein + beta-D-Glucose (R13051, EC 3.2.1.21). Catalysed by beta-glucosidase: MME58_09055, MME58_15460, MME58_16145, bglX.
Acyl-[acyl-carrier protein] + Malonyl-[acyl-carrier protein] <=> 3-Oxoacyl-[acyl-carrier protein] + CO2 + Acyl-carrier protein (R02768, EC 2.3.1.179, 2.3.1.41). Catalysed by 3-oxoacyl-[acyl-carrier-protein] synthase I: MME58_01750, fabB; 3-oxoacyl-[acyl-carrier-protein] synthase II: MME58_01735, fabF.

Other genes on the map
ccoN (MME58_17480): cytochrome-c oxidase, cbb3-type subunit I [K00404; EC 7.1.1.9]
ccoO (MME58_17485): cytochrome-c oxidase, cbb3-type subunit II [K00405]
ccoP (MME58_17495): cytochrome-c oxidase, cbb3-type subunit III [K00406]
MME58_17490: CcoQ/FixQ family Cbb3-type cytochrome c oxidase assembly chaperone [K00407]
MME58_00065: fatty acid desaturase [K00507; EC 1.14.19.1]
atpB (MME58_26355): F0F1 ATP synthase subunit A [K02108]
MME58_26345: F0F1 ATP synthase subunit B [K02109]
atpE (MME58_26350): F0F1 ATP synthase subunit C [K02110]
atpA (MME58_26335): F0F1 ATP synthase subunit alpha [K02111; EC 7.1.2.2, 7.2.2.1]
atpD (MME58_26325): F0F1 ATP synthase subunit beta [K02112; EC 7.1.2.2, 7.2.2.1]
MME58_26340: F0F1 ATP synthase subunit delta [K02113]
MME58_26320: F0F1 ATP synthase subunit epsilon [K02114]
atpG (MME58_26330): F0F1 ATP synthase subunit gamma [K02115]
MME58_01070: cytochrome c oxidase assembly protein [K02258]
MME58_05675: cytochrome o ubiquinol oxidase subunit III [K02299]
cyoD (MME58_05680): cytochrome o ubiquinol oxidase subunit IV [K02300]
waaC (MME58_02240): lipopolysaccharide heptosyltransferase I [K02841; EC 2.4.99.23]
waaF (MME58_02235): lipopolysaccharide heptosyltransferase II [K02843; EC 2.4.99.24]
MME58_02245: glycosyltransferase family 4 protein [K02844; EC 2.4.1.-]
rfaP (MME58_02250): lipopolysaccharide core heptose(I) kinase RfaP [K02848; EC 2.7.1.235]
MME58_20995: penicillin-binding protein 2 [K03587; EC 3.4.16.4]
mtgA (MME58_24245): monofunctional biosynthetic peptidoglycan transglycosylase [K03814; EC 2.4.99.28]
MME58_14090: aromatic ring-hydroxylating dioxygenase subunit alpha [K03862; EC 1.14.13.82]
MME58_14095: PDR/VanB family oxidoreductase [K03863]
MME58_03710: NAD(P)/FAD-dependent oxidoreductase [K03885; EC 1.6.5.9]
mrcB (MME58_04010): penicillin-binding protein 1B [K05365; EC 2.4.99.28, 3.4.16.4]
MME58_01635: penicillin-binding protein 1A [K05366; EC 2.4.99.28, 3.4.16.4]
pbpC (MME58_22500): peptidoglycan glycosyltransferase PbpC [K05367; EC 2.4.99.28]
mrdA (MME58_12185): penicillin-binding protein 2 [K05515; EC 3.4.16.4]
mrdA (MME58_22390): penicillin-binding protein 2 [K05515; EC 3.4.16.4]
MME58_22370: D-alanyl-D-alanine carboxypeptidase [K07258; EC 3.4.16.4]
dacB (MME58_10815): D-alanyl-D-alanine carboxypeptidase/D-alanyl-D-alanine-endopeptidase [K07259; EC 3.4.16.4, 3.4.21.-]
MME58_09580: c-type cytochrome [K08738]
MME58_00140: lysine N(6)-hydroxylase/L-ornithine N(5)-oxygenase family protein [K10531; EC 1.14.13.195, 1.14.13.196]
MME58_14345: SidA/IucD/PvdA family monooxygenase [K10531; EC 1.14.13.195, 1.14.13.196]
MME58_15950: AGE family epimerase/isomerase [K18479; EC 5.3.1.31]
MME58_24220: haloacid dehalogenase-like hydrolase [K21830; EC 3.1.3.75]

This pathway is Metabolic pathways - Pseudomonas syringae pv. tagetis.
KEGG pathway psyi01100

Modules complete in this genome
Valine/isoleucine biosynthesis, pyruvate => valine / 2-oxobutanoate => isoleucine (M00019)
Serine biosynthesis, glycerate-3P => serine (M00020)
Cysteine biosynthesis, serine => cysteine (M00021)
Shikimate pathway, phosphoenolpyruvate + erythrose-4P => chorismate (M00022)
Tryptophan biosynthesis, chorismate => tryptophan (M00023)
Phenylalanine biosynthesis, chorismate => phenylpyruvate => phenylalanine (M00024)
Riboflavin biosynthesis, plants and bacteria, GTP => riboflavin/FMN/FAD (M00125)
Tetrahydrofolate biosynthesis, GTP => THF (M00126)
Histidine biosynthesis, PRPP => histidine (M00026)
Ornithine biosynthesis, glutamate => ornithine (M00028)
De novo purine biosynthesis, PRPP + glutamine => IMP (M00048)
Adenine ribonucleotide biosynthesis, IMP => ADP,ATP (M00049)
Guanine ribonucleotide biosynthesis, IMP => GDP,GTP (M00050)
Pyrimidine ribonucleotide biosynthesis, UMP => UDP/UTP,CDP/CTP (M00052)
Cytochrome c oxidase, cbb3-type (M00156)
Polyamine biosynthesis, arginine => ornithine => putrescine (M00134)
Deoxyribonucleotide biosynthesis, ADP/GDP/CDP/UDP => dATP/dGTP/dCTP/dUTP (M00053)
Methionine salvage pathway (M00034)
Tyrosine biosynthesis, chorismate => arogenate => tyrosine (M00040)
beta-Oxidation, acyl-CoA synthesis (M00086)
CMP-KDO biosynthesis, ribulose-5P => CMP-KDO (M00063)
Tyrosine degradation, tyrosine => homogentisate (M00044)
Histidine degradation, histidine => N-formiminoglutamate => glutamate (M00045)
NADH:quinone oxidoreductase, prokaryotes (M00144)
Succinate dehydrogenase, prokaryotes (M00149)
Citrate cycle, first carbon oxidation, oxaloacetate => 2-oxoglutarate (M00010)
Citrate cycle, second carbon oxidation, 2-oxoglutarate => oxaloacetate (M00011)
Glycolysis, core module involving three-carbon compounds (M00002)
Gluconeogenesis, oxaloacetate => fructose-6P (M00003)
Pentose phosphate pathway (Pentose phosphate cycle) (M00004)
PRPP biosynthesis, ribose-5P => PRPP (M00005)
Pentose phosphate pathway, oxidative phase, glucose-6P => ribulose-5P (M00006)
NAD biosynthesis, aspartate => quinolinate => NAD (M00115)
Ubiquinone biosynthesis, prokaryotes, chorismate (+ polyprenyl-PP) => ubiquinol (M00117)
Glutathione biosynthesis, glutamate => glutathione (M00118)
Pentose phosphate pathway, non-oxidative phase, fructose-6P => ribose-5P (M00007)
Entner-Doudoroff pathway, glucose-6P => glyceraldehyde-3P + pyruvate (M00008)
Citrate cycle (TCA cycle, Krebs cycle) (M00009)
Proline biosynthesis, glutamate => proline (M00015)
Lysine biosynthesis, succinyl-DAP pathway, aspartate => lysine (M00016)
Threonine biosynthesis, aspartate => homoserine => threonine (M00018)
Coenzyme A biosynthesis, pantothenate => CoA (M00120)
Heme biosynthesis, plants and bacteria, glutamate => heme (M00121)
Cobalamin biosynthesis, cobyrinate a,c-diamide => cobalamin (M00122)
Biotin biosynthesis, pimeloyl-ACP/CoA => biotin (M00123)
Pyridoxal phosphate biosynthesis, erythrose-4P => pyridoxal-P (M00124)
Assimilatory sulfate reduction, sulfate => H2S (M00176)
UDP-Glc biosynthesis, Glc => UDP-Glc (M00549)
Galactonate degradation, De Ley-Doudoroff pathway, galactonate => glycerate-3P (M00552)
Betaine biosynthesis, choline => betaine (M00555)
Glycine cleavage system (M00621)
Und-P-alpha-L-Ara4N biosynthesis, UDP-Glc => UDP-L-Ara4FN => Und-P-alpha-L-Ara4N (M00761)
Cytochrome o ubiquinol oxidase (M00417)
Isoleucine biosynthesis, threonine => 2-oxobutanoate => isoleucine (M00570)
Pimeloyl-ACP biosynthesis, BioC-BioH pathway, malonyl-ACP => pimeloyl-ACP (M00572)
F-type ATPase, prokaryotes and chloroplasts (M00157)
Phosphate acetyltransferase-acetate kinase pathway, acetyl-CoA => acetate (M00579)
Leucine biosynthesis, 2-oxoisovalerate => 2-oxoisocaproate (M00432)
Fatty acid biosynthesis, initiation (M00082)
Fatty acid biosynthesis, elongation (M00083)
Pyruvate oxidation, pyruvate => acetyl-CoA (M00307)
beta-Oxidation (M00087)
Phosphatidylethanolamine (PE) biosynthesis, PA => PS => PE (M00093)
Arginine biosynthesis, ornithine => arginine (M00844)
Siroheme biosynthesis, glutamyl-tRNA => siroheme (M00846)
dTDP-L-Rha biosynthesis, Glc-1P => dTDP-L-Rha (M00793)
Arginine succinyltransferase pathway, arginine => glutamate (M00879)
Lipoic acid biosynthesis, plants and bacteria, octanoyl-ACP => dihydrolipoyl-E2/H (M00881)
Molybdenum cofactor biosynthesis, GTP => molybdenum cofactor (M00880)
Pyrimidine deoxyribonucleotide biosynthesis, UDP => dTTP (M00938)
Betaine degradation, bacteria, betaine => pyruvate (M00975)
Proline degradation, proline => glutamate (M00970)
Lysine degradation, bacteria, L-lysine => glutarate => succinate/acetyl-CoA (M00957)
Guanine ribonucleotide degradation, GMP => Urate (M00959)
UDP-GlcNAc biosynthesis, prokaryotes, Fru-6P => UDP-GlcNAc (M00909)
Adenine ribonucleotide degradation, AMP => Urate (M00958)
UDP-MurNAc biosynthesis, Fru-6P => UDP-MurNAc (M00995)
PreQ1 biosynthesis, GTP => 7-Aminomethyl-7-deazaguanine (M00988)
Achromobactin biosynthesis, serine + citrate => achromobactin (M01058)
UDP-QuiNAc biosynthesis, UDP-GlcNAc => UDP-QuiNAc (M01009)
UDP-MurNAc biosynthesis, anhMurNAc => UDP-MurNAc (M00996)
UDP-Galf biosynthesis, UDP-Glc => UDP-Galf (M01004)
Methylcitrate cycle (M00982)
GDP-Man biosynthesis, Fru-6P => GDP-Man (M01000)
GDP-6-deoxy-Tal biosynthesis, GDP-Man => GDP-6-deoxy-Tal (M01019)
